Lipids in an organism or community that the file does not name
Subsystem of SRR9206274.asm1 (Gibbons-Lab/2021_microbiome_course_data), a genome-scale metabolic model of an organism or community that the file does not name. It holds 5 reactions and 6 genes.
The model file names no subsystems; reactions are grouped by the subsystem or pathway that their identifiers have in BiGG, VMH, KEGG or MetaCyc, so a group may be only a fragment of its pathway.

1. Acetyl CoA C acyltransferase  decanoyl CoA, EC 2.3.1.16
   Acetyl-CoA + Decanoyl CoA <-> 3-Oxododecanoyl-CoA + Coenzyme A  (cytosol)

2. Acyl CoA dehydrogenase  2 methylbutnoyl CoA, EC 1.3.99.2
   2 2-Methylbutanoyl-CoA + O2 -> 2 Trans-2-Methylbut-2-enoyl-CoA + 2 H2O  (cytosol)
   Genes: k141_119_28

3. Acyl CoA dehydrogenase  decanoyl CoA, EC 1.3.99.3
   Decanoyl CoA + Nicotinamide adenine dinucleotide <-> Trans-Dec-2-enoyl-CoA + H+ + Nicotinamide adenine dinucleotide - reduced  (cytosol)
   Genes: k141_119_28

4. Acyl-CoA dehydrogenase (hexadecanoyl-CoA)
   Nicotinamide adenine dinucleotide + Palmitoyl-CoA (n-C16:0CoA) <-> H+ + Trans-Hexadec-2-enoyl-CoA + Nicotinamide adenine dinucleotide - reduced  (cytosol)
   Genes: k141_119_28

5. B-ketoacyl synthetase (n-C14:0), EC 2.3.1.41
   Acetyl-CoA + 17 H+ + 6 Malonyl CoA + 12 Nicotinamide adenine dinucleotide phosphate - reduced -> 6 CO2 + 7 Coenzyme A + 5 H2O + 12 Nicotinamide adenine dinucleotide phosphate + Tetradecanoate (n-C14:0)  (cytosol)
   Genes: (k141_110_17 and k141_115_3 and k141_125_17 and k141_99_19) or (k141_110_17 and k141_115_3 and k141_125_17 and k141_38_81 and k141_99_19)

Genes: k141_119_28, k141_110_17, k141_115_3, k141_125_17, k141_99_19, k141_38_81